418136.12 (emmamglass/Bacterial_Pathogens_GENRE_Database): Pyruvate metabolism
Organism: Francisella tularensis subsp. tularensis WY96-3418
9 reactions and 13 genes.
The model file names no subsystems; reactions are grouped by the subsystem or pathway that their identifiers have in BiGG, VMH, KEGG or MetaCyc, so a group may be only a fragment of its pathway.
Identifiers like cyi:CBM981_0512 are KEGG genes, often of other species, which seem to stand in for this genome's matching genes.

1. 'malic' enzyme (rxn37872_c), EC 1.1.1.38, 1.1.1.39
   L-Malate + NAD ⇌ NADH + CO2 + Pyruvate  (cytosol)
   Genes: cyi:CBM981_0512 or ftw:FTW_1262

2. L-Lactate Dehydrogenase (Ferricytochrome) (rxn35452_c), EC 1.1.2.3
   2 Cytochrome c3+ + L-Lactate ⇌ 2 Cytochrome c2+ + Pyruvate + 2 H+  (cytosol)
   Genes: ftw:FTW_1032 or ftw:FTW_1782

3. Ppdk (rxn20655_c), EC 2.7.9.1
   ATP + Phosphate + Pyruvate → PPi + AMP + Phosphoenolpyruvate + 2 H+  (cytosol)
   Genes: ftw:FTW_1867

4. NTP:pyruvate O2-phosphotransferase (rxn01667_c), EC 2.7.1.40
   NTP + Pyruvate ⇌ NDP + Phosphoenolpyruvate + H+  (cytosol)
   Genes: ftu:FTT_1366c

5. Glyoxalase Ii (rxn33079_c), EC 3.1.2.6
   (R)-S-Lactoylglutathione + H2O ⇌ D-Lactate + GSH + H+  (cytosol)
   Genes: srg:XF24_00487 or ftu:FTT_1405c

6. (R)-S-Lactoylglutathione methylglyoxal-lyase (isomerizing) (rxn38132_c), EC 4.4.1.5
   (R)-S-Lactoylglutathione ⇌ 2-Oxopropanal + GSH  (cytosol)
   Genes: ftw:FTW_0734 or cpor:BED41_12395

7. (R)-Lactate Hydro-Lyase (rxn08659_c), EC 4.2.1.130
   H2O + 2-Oxopropanal → H+ + D-Lactate  (cytosol)
   Genes: amyc:CU254_23335

8. ATP:acetate adenylyltransferase (rxn32413_c), EC 6.2.1.1
   ATP + Acetate → Acetyl adenylate + PPi  (cytosol)
   Genes: ftn:FTN_0730 or ftq:RO31_0870

9. Acetyl Adenylate:Coa Acetyltransferase (rxn33484_c), EC 6.2.1.1
   CoA + Acetyl adenylate ⇌ AMP + Acetyl-CoA + H+  (cytosol)
   Genes: ftn:FTN_0730 or ftq:RO31_0870

Genes: cyi:CBM981_0512, ftw:FTW_1262, srg:XF24_00487, ftu:FTT_1405c, ftn:FTN_0730, ftq:RO31_0870, ftw:FTW_0734, cpor:BED41_12395, amyc:CU254_23335, ftw:FTW_1032, ftw:FTW_1782, ftw:FTW_1867, ftu:FTT_1366c